Exchange and demand reactions in Ligilactobacillus ruminis DSM 20403 = NBRC 102161
Subsystem of Lactobacillus ruminis DSM 20403 = NBRC 102161 (Tjmoutinho/Lactobacillus), a genome-scale metabolic model of Ligilactobacillus ruminis DSM 20403 = NBRC 102161. It holds 85 reactions.

Boundary reactions, extracellular, both ways: L-methionine R-oxide; Pb; Glycine; H+; L-alanylglycine; ala-L-Thr-L; ala-L-glu-L; Salicin; Cd2+; GLUM; D-Fructose; Glycerol-3-phosphate; H2O; Cu2+; D-Mannitol; Cys-Gly; NH3; Fe2+; Maltose; Glycerol; Gly-Met; Phosphate; L-Methionine; Zn2+; ala-L-asp-L; Sucrose; Dulcose; Gly-Phe; D-Serine; L-Serine; D-Methionine; N-Acetyl-D-glucosamine; Gly-Cys; Ursin; XAN; Gly-Gln; Allantoin; Riboflavin; Sorbitol; D-Alanine; Cytosine; Mg; D-Mannose; Thiamin; L-Lysine; Gly-Tyr; fe3; Na+; Mn2+; L-Methionine S-oxide; Hg2+; Ala-Leu; gly-asp-L; D-Glucose; TRHL; HYXN; gly-pro-L; Gly-Leu; BIOT; O2; gly-glu-L; Ala-Gln; Uracil; met-L-ala-L; gly-asn-L; K+; Ala-His; CELB; CO2; PAN; L-Isoleucine; Spermidine; Menaquinone 7; Lanosterol; Heme; ocdca; L-Tryptophan; Ca2+; L-Valine; Cobinamide; Sulfate; Co2+; Folate; Cl-.

Boundary reactions, cytosol, both ways: Biomass.